glycolysis I (from glucose 6-phosphate) in an organism or community that the file does not name
Subsystem of GCA_900537995.1 (dienerlab/2026_strain_course), a genome-scale metabolic model of an organism or community that the file does not name. It holds 44 reactions and 13 genes.

1. 2-phospho-D-glycerate hydro-lyase (phosphoenolpyruvate-forming), EC 4.2.1.11
   2-Phospho-D-glycerate ⇌ H2O + Phosphoenolpyruvate  (cytosol)
   Genes: LR027880_1_1225 or LR027880_1_3429
   KEGG R00658; MetaNetX MNXR97932

2. ATP:pyruvate 2-O-phosphotransferase, EC 2.7.1.40
   H+ + ADP + Phosphoenolpyruvate → Pyruvate + ATP  (cytosol)
   Genes: LR027880_1_812
   KEGG R00200; MetaNetX MNXR103371

3. ATP:pyruvate,water phosphotransferase, EC 2.7.9.2
   H2O + Pyruvate + ATP → Phosphate + 3 H+ + AMP + Phosphoenolpyruvate  (cytosol)
   KEGG R00199; MetaNetX MNXR103140

4. GTP:pyruvate 2-O-phosphotransferase, EC 2.7.1.40
   H+ + Phosphoenolpyruvate + GDP → Pyruvate + GTP  (cytosol)
   Genes: LR027880_1_812
   KEGG R00430; MetaNetX MNXR100460

5. CTP:pyruvate 2-O-phosphotransferase, EC 2.7.1.40
   H+ + Phosphoenolpyruvate + CDP → Pyruvate + CTP  (cytosol)
   Genes: LR027880_1_812
   KEGG R00572; MetaNetX MNXR103373

6. CTP:D-fructose-6-phosphate 1-phosphotransferase, EC 2.7.1.11
   CTP + D-fructose-6-phosphate → H+ + CDP + D-fructose-1,6-bisphosphate  (cytosol)
   Genes: LR027880_1_1093 or LR027880_1_149
   KEGG R00767; MetaNetX MNXR106674

7. D-Fructose-1,6-bisphosphate 1-phosphohydrolase, EC 3.1.3.11
   H2O + D-fructose-1,6-bisphosphate → Phosphate + D-fructose-6-phosphate  (cytosol)
   Genes: LR027880_1_2843
   KEGG R00762; MetaNetX MNXR106670

8. ATP:D-fructose-6-phosphate 1-phosphotransferase, EC 2.7.1.11
   ATP + D-fructose-6-phosphate → H+ + ADP + D-fructose-1,6-bisphosphate  (cytosol)
   Genes: LR027880_1_1093 or LR027880_1_149
   KEGG R00756; MetaNetX MNXR106666

9. D-fructose-1,6-bisphosphate D-glyceraldehyde-3-phosphate-lyase (glycerone-phosphate-forming), EC 4.1.2.13
   D-fructose-1,6-bisphosphate ⇌ Glycerone-phosphate + Glyceraldehyde3-phosphate  (cytosol)
   Genes: LR027880_1_568
   KEGG R01068; MetaNetX MNXR99459

10. D-glyceraldehyde-3-phosphate aldose-ketose-isomerase, EC 5.3.1.1
   Glyceraldehyde3-phosphate ⇌ Glycerone-phosphate  (cytosol)
   Genes: LR027880_1_1256
   KEGG R01015; MetaNetX MNXR104918

11. Sedoheptulose 1,7-bisphosphate D-glyceraldehyde-3-phosphate-lyase, EC 4.1.2.13
   Sedoheptulose 1,7-bisphosphate ⇌ Glycerone-phosphate + D-Erythrose4-phosphate  (cytosol)
   Genes: LR027880_1_568
   KEGG R01829; MetaNetX MNXR99461

12. D-Fructose 1-phosphate D-glyceraldehyde-3-phosphate-lyase, EC 4.1.2.13
   D-fructose-1-phosphate ⇌ Glycerone-phosphate + D-Glyceraldehyde  (cytosol)
   Genes: LR027880_1_568
   KEGG R02568; MetaNetX MNXR99460

13. beta-D-fructose-1,6-bisphosphate D-glyceraldehyde-3-phosphate-lyase (glycerone-phosphate-forming), EC 4.1.2.13
   1,6-di-O-phosphonato-beta-D-fructofuranose ⇌ Glycerone-phosphate + Glyceraldehyde3-phosphate  (cytosol)
   Genes: LR027880_1_568

14. D-Glyceraldehyde-3-phosphate:NAD+ oxidoreductase(phosphorylating), EC 1.2.1.12
   Phosphate + NAD + Glyceraldehyde3-phosphate ⇌ H+ + NADH + 1,3-Bisphospho-D-glycerate  (cytosol)
   Genes: LR027880_1_1254
   KEGG R01061; MetaNetX MNXR100040

15. ATP:3-phospho-D-glycerate 1-phosphotransferase, EC 2.7.2.3
   ATP + 3-Phosphoglycerate ⇌ ADP + 1,3-Bisphospho-D-glycerate  (cytosol)
   Genes: LR027880_1_1255
   KEGG R01512; MetaNetX MNXR102538

16. 3-phospho-D-glycerate 1,2-phosphomutase, EC 5.4.2.11
   H+ + 1,3-Bisphospho-D-glycerate → DPG  (cytosol)
   KEGG R01662; MetaNetX MNXR107112

17. 2,3-bisphospho-D-glycerate 2-phosphohydrolase, EC 5.4.2.11
   H2O + DPG → Phosphate + 2 H+ + 3-Phosphoglycerate  (cytosol)

18. 2-Phospho-D-glycerate 2,3-phosphomutase, EC 5.4.2.12
   2-Phospho-D-glycerate ⇌ 3-Phosphoglycerate  (cytosol)
   Genes: LR027880_1_1258
   KEGG R01518; MetaNetX MNXR102547

19. UTP:D-fructose-6-phosphate 1-phosphotransferase, EC 2.7.1.11
   UTP + D-fructose-6-phosphate → H+ + UDP + D-fructose-1,6-bisphosphate  (cytosol)
   Genes: LR027880_1_1093 or LR027880_1_149
   KEGG R00769; MetaNetX MNXR106676

20. ITP:D-fructose-6-phosphate 1-phosphotransferase, EC 2.7.1.11
   ITP + D-fructose-6-phosphate → H+ + IDP + D-fructose-1,6-bisphosphate  (cytosol)
   Genes: LR027880_1_1093 or LR027880_1_149
   KEGG R00770; MetaNetX MNXR106677

21. ITP:pyruvate 2-O-phosphotransferase, EC 2.7.1.40
   H+ + Phosphoenolpyruvate + IDP → Pyruvate + ITP  (cytosol)
   Genes: LR027880_1_812
   KEGG R00724; MetaNetX MNXR103374

22. ITP:Sedoheptulose 7-phosphate 1-phosphotransferase, EC 2.7.1.11
   ITP + Sedoheptulose7-phosphate → H+ + IDP + Sedoheptulose 1,7-bisphosphate  (cytosol)
   Genes: LR027880_1_1093 or LR027880_1_149

23. ITP:D-Tagatose 6-phosphate 1-phosphotransferase, EC 2.7.1.11
   ITP + D-Tagatose 6-phosphate → H+ + IDP + D-Tagatose 1,6-biphosphate  (cytosol)
   Genes: LR027880_1_1093 or LR027880_1_149
   KEGG R03239; MetaNetX MNXR108041

24. ITP:D-fructose-6-phosphate 1-phosphotransferase, EC 2.7.1.11
   ITP + 6-O-phosphonato-beta-D-fructofuranose → H+ + IDP + 1,6-di-O-phosphonato-beta-D-fructofuranose  (cytosol)
   Genes: LR027880_1_1093 or LR027880_1_149

25. beta-D-Fructose 1,6-bisphosphate 1-phosphohydrolase, EC 3.1.3.11
   H2O + 1,6-di-O-phosphonato-beta-D-fructofuranose → Phosphate + 6-O-phosphonato-beta-D-fructofuranose  (cytosol)
   Genes: LR027880_1_2843

26. CTP:D-fructose-6-phosphate 1-phosphotransferase, EC 2.7.1.11
   CTP + 6-O-phosphonato-beta-D-fructofuranose → H+ + CDP + 1,6-di-O-phosphonato-beta-D-fructofuranose  (cytosol)
   Genes: LR027880_1_1093 or LR027880_1_149

27. Fructose-bisphosphatase, EC 3.1.3.11
   H2O + 1,6-di-O-phosphonato-beta-D-fructofuranose → Phosphate + D-fructose-6-phosphate  (cytosol)
   Genes: LR027880_1_2843

28. D-glucose-6-phosphate aldose-ketose-isomerase, EC 5.3.1.9
   D-glucose-6-phosphate ⇌ D-fructose-6-phosphate  (cytosol)
   Genes: LR027880_1_1799 or LR027880_1_3678
   KEGG R00771; MetaNetX MNXR106678

29. beta-D-Glucose 6-phosphate ketol-isomerase, EC 5.3.1.9
   beta-D-Glucose 6-phosphate ⇌ D-fructose-6-phosphate  (cytosol)
   Genes: LR027880_1_1799 or LR027880_1_3678

30. UTP:D-fructose-6-phosphate 1-phosphotransferase, EC 2.7.1.11
   UTP + 6-O-phosphonato-beta-D-fructofuranose → H+ + UDP + 1,6-di-O-phosphonato-beta-D-fructofuranose  (cytosol)
   Genes: LR027880_1_1093 or LR027880_1_149

31. alpha-D-Glucose 6-phosphate ketol-isomerase, EC 5.3.1.9
   6-O-phosphonato-alpha-D-glucopyranose ⇌ 6-O-phosphonato-beta-D-fructofuranose  (cytosol)
   Genes: LR027880_1_1799 or LR027880_1_3678

32. ATP:D-fructose-6-phosphate 1-phosphotransferase, EC 2.7.1.11
   ATP + 6-O-phosphonato-beta-D-fructofuranose → H+ + ADP + 1,6-di-O-phosphonato-beta-D-fructofuranose  (cytosol)
   Genes: LR027880_1_1093 or LR027880_1_149

33. CTP:Sedoheptulose 7-phosphate 1-phosphotransferase, EC 2.7.1.11
   CTP + Sedoheptulose7-phosphate → H+ + CDP + Sedoheptulose 1,7-bisphosphate  (cytosol)
   Genes: LR027880_1_1093 or LR027880_1_149

34. CTP:D-Tagatose 6-phosphate 1-phosphotransferase, EC 2.7.1.11
   CTP + D-Tagatose 6-phosphate → H+ + CDP + D-Tagatose 1,6-biphosphate  (cytosol)
   Genes: LR027880_1_1093 or LR027880_1_149
   KEGG R03237; MetaNetX MNXR108039

35. UTP:pyruvate 2-O-phosphotransferase, EC 2.7.1.40
   H+ + UDP + Phosphoenolpyruvate → Pyruvate + UTP  (cytosol)
   Genes: LR027880_1_812
   KEGG R00659; MetaNetX MNXR103372

36. UTP:Sedoheptulose 7-phosphate 1-phosphotransferase, EC 2.7.1.11
   UTP + Sedoheptulose7-phosphate → H+ + UDP + Sedoheptulose 1,7-bisphosphate  (cytosol)
   Genes: LR027880_1_1093 or LR027880_1_149

37. UTP:D-Tagatose 6-phosphate 1-phosphotransferase, EC 2.7.1.11
   UTP + D-Tagatose 6-phosphate → H+ + UDP + D-Tagatose 1,6-biphosphate  (cytosol)
   Genes: LR027880_1_1093 or LR027880_1_149
   KEGG R03238; MetaNetX MNXR108040

38. dATP:pyruvate 2-O-phosphotransferase, EC 2.7.1.40
   H+ + Phosphoenolpyruvate + dADP → Pyruvate + dATP  (cytosol)
   Genes: LR027880_1_812
   KEGG R01138; MetaNetX MNXR97145

39. dGTP:pyruvate 2-O-phosphotransferase, EC 2.7.1.40
   H+ + Phosphoenolpyruvate + dGDP → Pyruvate + dGTP  (cytosol)
   Genes: LR027880_1_812
   KEGG R01858; MetaNetX MNXR95613

40. NTP:pyruvate O2-phosphotransferase, EC 2.7.1.40
   H+ + Phosphoenolpyruvate + NDP → Pyruvate + NTP  (cytosol)
   Genes: LR027880_1_812
   KEGG R02320; MetaNetX MNXR107441

41. ATP:Sedoheptulose 7-phosphate 1-phosphotransferase, EC 2.7.1.11
   ATP + Sedoheptulose7-phosphate → H+ + ADP + Sedoheptulose 1,7-bisphosphate  (cytosol)
   Genes: LR027880_1_1093 or LR027880_1_149
   KEGG R01843; MetaNetX MNXR102510

42. alpha-D-Glucose 6-phosphate ketol-isomerase, EC 5.3.1.9
   D-glucose-6-phosphate ⇌ beta-D-Glucose 6-phosphate  (cytosol)
   Genes: LR027880_1_1799 or LR027880_1_3678

43. ATP:D-tagatose-6-phosphate 1-phosphotransferase, EC 2.7.1.11
   ATP + D-Tagatose 6-phosphate → H+ + ADP + D-Tagatose 1,6-biphosphate  (cytosol)
   Genes: LR027880_1_1093 or LR027880_1_149
   KEGG R03236; MetaNetX MNXR102509

44. 3-Phospho-D-erythronate hydro-lyase, EC 4.2.1.11
   3-Phospho-D-erythronate ⇌ H2O + Phosphoenol-4-deoxy-3-tetrulosonate  (cytosol)
   Genes: LR027880_1_1225 or LR027880_1_3429
   KEGG R04206; MetaNetX MNXR108733

Genes: LR027880_1_812, LR027880_1_1225, LR027880_1_3429, LR027880_1_1093, LR027880_1_149, LR027880_1_2843, LR027880_1_1799, LR027880_1_3678, LR027880_1_1256, LR027880_1_1254, LR027880_1_568, LR027880_1_1255, LR027880_1_1258